One subsystem of bin_48 (hariszaf/microbetag), a genome-scale metabolic model of an organism or community that the file does not name: 6 reactions and 4 genes.
The model file names no subsystems; reactions are grouped by the subsystem or pathway that their identifiers have in BiGG, VMH, KEGG or MetaCyc, so a group may be only a fragment of its pathway.

1. L-Kynurenine,NADPH:oxygen oxidoreductase (3-hydroxylating), EC 1.14.13.9
   L-Kynurenine + NADPH + O2 + H+ -> H2O + NADP + 3-Hydroxy-L-kynurenine  (cytosol)
   Genes: bin_48.peg.412

2. 3-Hydroxy-L-kynurenine hydrolase, EC 3.7.1.3
   3-Hydroxy-L-kynurenine + H2O -> L-Alanine + 3-Hydroxyanthranilate + H+  (cytosol)
   Genes: bin_48.peg.1386

3. L-Kynurenine hydrolase, EC 3.7.1.3
   H2O + L-Kynurenine <-> L-Alanine + H+ + Anthranilate  (cytosol)
   Genes: bin_48.peg.1386

4. 3-Hydroxyanthranilate:oxygen 3,4-oxidoreductase (decyclizing), EC 1.13.11.6
   O2 + 3-Hydroxyanthranilate -> 2-Amino-3-carboxymuconate semialdehyde + H+  (cytosol)
   Genes: bin_48.peg.1907

5. rxn02989
   2-Amino-3-carboxymuconate semialdehyde -> H2O + Quinolinate  (cytosol)

6. L-tryptophan:oxygen 2,3-oxidoreductase (decyclizing), EC 1.13.11.11, 1.13.11.52
   O2 + L-Tryptophan -> N-Formylkynurenine  (cytosol)
   Genes: bin_48.peg.3247

Genes: bin_48.peg.1386, bin_48.peg.412, bin_48.peg.1907, bin_48.peg.3247

Subsystem: Tryptophan metabolism